AGORA2 Escherichia coli EC4422: Drug metabolism (part 2 of 2)
Organism: Escherichia coli EC4422
184 reactions and 4 genes.

95. M1 Glucuronide beta-glucuronidase
   M1 Glucuronide + Water -> D-glucuronate + Gemfibrozil M1 (4-Ring Hydroxylated Metabolite) + proton  (cytosol)
   Genes: 1005528.3.2305_56.peg or 1005528.3.2306_56.peg

96. glucuronide-thiomethyl-acetaminophen conjugate beta-glucuronidase
   glucuronide-thiomethyl-acetaminophen conjugate + Water -> D-glucuronate + thiomethyl-conjugate-acetaminophen  (cytosol)
   Genes: 1005528.3.2305_56.peg or 1005528.3.2306_56.peg

97. H+/K+ Gastric/Non-Gastric P-ATPase And ABC ATPase, periplasmatic, EC 3.6.3.10, 3.6.3.12
   ATP [cytosol] + Water [cytosol] + potassium [periplasm] -> ADP [cytosol] + proton [periplasm] + potassium [cytosol] + hydrogenphosphate [cytosol]

98. Hesperetin 3 7-Diglucuronide beta-glucuronidase
   Water + Hesperetin 3,7-Diglucuronide -> D-glucuronate + Hesperetin 7-O-Glucuronide (Aglycone Of Hesperidin)  (cytosol)
   Genes: 1005528.3.2305_56.peg or 1005528.3.2306_56.peg

99. Hesperetin 7-O-Glucuronide (Aglycone Of Hesperidin) beta-glucuronidase
   Water + Hesperetin 7-O-Glucuronide (Aglycone Of Hesperidin) -> D-glucuronate + Hesperetin  (cytosol)
   Genes: 1005528.3.2305_56.peg or 1005528.3.2306_56.peg

100. Hesperetin 3 7-Diglucuronide beta-glucuronidase
   Water + Hesperetin 3,7-Diglucuronide -> D-glucuronate + Hesperetin 3-O-Glucuronide (Aglycone Of Hesperidin)  (cytosol)
   Genes: 1005528.3.2305_56.peg or 1005528.3.2306_56.peg

101. Hesperetin 3-O-Glucuronide (Aglycone Of Hesperidin) beta-glucuronidase
   Water + Hesperetin 3-O-Glucuronide (Aglycone Of Hesperidin) -> D-glucuronate + Hesperetin  (cytosol)
   Genes: 1005528.3.2305_56.peg or 1005528.3.2306_56.peg

102. Hesperetin 3-O-Glucuronide 7-Sulfate beta-glucuronidase
   Water + Hesperetin 3-O-Glucuronide 7-Sulfate -> D-glucuronate + proton + Hesperetin 7-O-Sulfate  (cytosol)
   Genes: 1005528.3.2305_56.peg or 1005528.3.2306_56.peg

103. Hesperetin 7-O-Glucuronide 3-Sulfate beta-glucuronidase
   Water + Hesperetin 7-O-Glucuronide 3-Sulfate -> D-glucuronate + proton + Hesperetin 3-O-Sulfate  (cytosol)
   Genes: 1005528.3.2305_56.peg or 1005528.3.2306_56.peg

104. ibuprofen acyl glucuronide beta-glucuronidase
   Water + ibuprofen acyl glucuronide -> D-glucuronate + proton + ibuprofen-S  (cytosol)
   Genes: 1005528.3.2305_56.peg or 1005528.3.2306_56.peg

105. Indomethacin Glucuronide beta-glucuronidase
   Water + Indomethacin Glucuronide -> D-glucuronate + proton + Indomethacin  (cytosol)
   Genes: 1005528.3.2305_56.peg or 1005528.3.2306_56.peg

106. Indanyl Glucuronide M1 beta-glucuronidase
   Water + Indanyl Glucuronide M1 -> D-glucuronate + proton + Indinavir  (cytosol)
   Genes: 1005528.3.2305_56.peg or 1005528.3.2306_56.peg

107. 5-aminosalicylic acid acetylation
   Acetyl-CoA + Isoniazid <-> N-Acetylisoniazid + Coenzyme A  (cytosol)
   Genes: 1005528.3.2127_48.peg

108. Isosorbide 5-Mononitrate 2-Beta-D-Glucuronide beta-glucuronidase
   Water + Isosorbide 5-Mononitrate 2-Beta-D-Glucuronide -> D-glucuronate + Isosorbide 5-Mononitrate  (cytosol)
   Genes: 1005528.3.2305_56.peg or 1005528.3.2306_56.peg

109. Ketoprofen Glucuronide beta-glucuronidase
   Water + Ketoprofen Glucuronide -> D-glucuronate + proton + Ketoprofen (2-(3-Benzoylphenyl)Propionic Acid)  (cytosol)
   Genes: 1005528.3.2305_56.peg or 1005528.3.2306_56.peg

110. Losartan-N1-glucuronide beta-glucuronidase
   Water + Losartan-N1-glucuronide -> D-glucuronate + proton + Losartan  (cytosol)
   Genes: 1005528.3.2305_56.peg or 1005528.3.2306_56.peg

111. Losartan-M4 (glucuronide derivative) beta-glucuronidase
   Water + Losartan-M4 (glucuronide derivative) -> D-glucuronate + proton + Losartan-E3174/ losartan-M6  (cytosol)
   Genes: 1005528.3.2305_56.peg or 1005528.3.2306_56.peg

112. Losartan-N2-glucuronide / Losartan-M7 beta-glucuronidase
   Water + Losartan-N2-glucuronide / Losartan-M7 -> D-glucuronate + proton + Losartan  (cytosol)
   Genes: 1005528.3.2305_56.peg or 1005528.3.2306_56.peg

113. Midazolam-glucuronide beta-glucuronidase
   Water + Midazolam-Glucuronide -> D-glucuronate + proton + Midazolam  (cytosol)
   Genes: 1005528.3.2305_56.peg or 1005528.3.2306_56.peg

114. Midazolam Glucuronide beta-glucuronidase
   Water + Midazolam Glucuronide -> D-glucuronate + Midazolam  (cytosol)
   Genes: 1005528.3.2305_56.peg or 1005528.3.2306_56.peg

115. Misonidazole Glucuronide beta-glucuronidase
   Water + Misonidazole Glucuronide -> D-glucuronate + Misonidazole  (cytosol)
   Genes: 1005528.3.2305_56.peg or 1005528.3.2306_56.peg

116. Morphine 3-Glucuronide beta-glucuronidase
   Water + Morphine 3-Glucuronide -> D-glucuronate + proton + Morphine  (cytosol)
   Genes: 1005528.3.2305_56.peg or 1005528.3.2306_56.peg

117. Morphine 6-Glucuronide beta-glucuronidase
   Water + Morphine 6-Glucuronide -> D-glucuronate + proton + Morphine  (cytosol)
   Genes: 1005528.3.2305_56.peg or 1005528.3.2306_56.peg

118. Metronidazole Beta-D-Glucuronide beta-glucuronidase
   Water + Metronidazole Beta-D-Glucuronide -> D-glucuronate + Metronidazole  (cytosol)
   Genes: 1005528.3.2305_56.peg or 1005528.3.2306_56.peg

119. Nisoldipine (M5) Glucuronide beta-glucuronidase
   Water + Nisoldipine (M5) Glucuronide -> D-glucuronate + proton + Nisoldipine (M5)  (cytosol)
   Genes: 1005528.3.2305_56.peg or 1005528.3.2306_56.peg

120. Norverapamil Glucuronide beta-glucuronidase
   Water + proton + Norverapamil Glucuronide -> D-glucuronate + Norverapamil  (cytosol)
   Genes: 1005528.3.2305_56.peg or 1005528.3.2306_56.peg

121. beta-glucuronidase reaction product export Norverapamil, periplasmatic
   Norverapamil [cytosol] -> Norverapamil [periplasm]

122. Nitrazepam Microbiota nitroreduction, periplasmatic
   3 proton [periplasm] + 3 Nicotinamide adenine dinucleotide phosphate - reduced [cytosol] + Nitrazepam, Benzalin, Neozepam [periplasm] <-> 7-Amino Nitrozepam [periplasm] + 2 Water [periplasm] + 3 Nicotinamide adenine dinucleotide phosphate [cytosol]

123. N-Hydroxylated Phenacetin Glucuronide beta-glucuronidase
   N-Hydroxylated Phenacetin Glucuronide + Water -> N-Hydroxylated Phenacetin + D-glucuronate  (cytosol)
   Genes: 1005528.3.2305_56.peg or 1005528.3.2306_56.peg

124. O-Desmethylepigalantamine Glucuronide beta-glucuronidase
   Water + O-Desmethylepigalantamine Glucuronide -> D-glucuronate + O-Desmethylepigalantamine  (cytosol)
   Genes: 1005528.3.2305_56.peg or 1005528.3.2306_56.peg

125. O-Desmethylgalantamine Glucuronide beta-glucuronidase
   Water + O-Desmethylgalantamine Glucuronide -> D-glucuronate + O-Desmethylgalantamine  (cytosol)
   Genes: 1005528.3.2305_56.peg or 1005528.3.2306_56.peg

126. Etravarine Monohydroxylated Glucuronide (M7) beta-glucuronidase
   Water + Etravarine Monohydroxylated Glucuronide (M7) -> D-glucuronate + proton + Etravarine Monohydroxylated (M1, M2, M3)  (cytosol)
   Genes: 1005528.3.2305_56.peg or 1005528.3.2306_56.peg

127. Phenobarbital O-Glucuronide beta-glucuronidase
   Water + Phenobarbital O-Glucuronide -> D-glucuronate + P-Hydroxyphenobarbital  (cytosol)
   Genes: 1005528.3.2305_56.peg or 1005528.3.2306_56.peg

128. 3-(3-Hydroxyphenyl)Propionate Glucuronide beta-glucuronidase
   Water + 3-(3-Hydroxyphenyl)Propionate Glucuronide -> D-glucuronate + p-hydroxyphenylpropionic acid  (cytosol)
   Genes: 1005528.3.2305_56.peg or 1005528.3.2306_56.peg

129. Phenacetin Glucuronide beta-glucuronidase
   Water + Phenacetin Glucuronide -> N-Hydroxylated Phenacetin + D-glucuronate  (cytosol)
   Genes: 1005528.3.2305_56.peg or 1005528.3.2306_56.peg

130. Probenecid Acyl Beta-D-Glucuronide beta-glucuronidase
   Water + Probenecid Acyl Beta-D-Glucuronide -> D-glucuronate + proton + Probenecid  (cytosol)
   Genes: 1005528.3.2305_56.peg or 1005528.3.2306_56.peg

131. Prontosil Glucuronide beta-glucuronidase
   Water + Prontosil Glucuronide -> D-glucuronate + Prontosil  (cytosol)
   Genes: 1005528.3.2305_56.peg or 1005528.3.2306_56.peg

132. Propranolol Glucuronide beta-glucuronidase
   Water + Propranolol Glucuronide -> D-glucuronate + Propranolol  (cytosol)
   Genes: 1005528.3.2305_56.peg or 1005528.3.2306_56.peg

133. Paroxetine Mii Glucuronide beta-glucuronidase
   Water + Paroxetine Mii Glucuronide -> D-glucuronate + proton + Paroxetine Mii  (cytosol)
   Genes: 1005528.3.2305_56.peg or 1005528.3.2306_56.peg

134. Paroxetine Mi Glucuronide beta-glucuronidase
   Water + Paroxetine Mi Glucuronide -> D-glucuronate + proton + Paroxetine Mi  (cytosol)
   Genes: 1005528.3.2305_56.peg or 1005528.3.2306_56.peg

135. pitavastatin-glucuronide beta-glucuronidase
   2 Water + pitavastatin-glucuronide -> 2 D-glucuronate + 2 proton + pitavastatin  (cytosol)
   Genes: 1005528.3.2305_56.peg or 1005528.3.2306_56.peg

136. pravastatin glucuronide beta-glucuronidase
   Water + pravastatin glucuronide -> D-glucuronate + pravastatin  (cytosol)
   Genes: 1005528.3.2305_56.peg or 1005528.3.2306_56.peg

137. Lactam N-Glucuronide Of R406 beta-glucuronidase
   Water + Lactam N-Glucuronide Of R406 -> D-glucuronate + proton + R406  (cytosol)
   Genes: 1005528.3.2305_56.peg or 1005528.3.2306_56.peg

138. Glucuronide R529 beta-glucuronidase
   Water + Glucuronide R529 -> D-glucuronate + proton + R529  (cytosol)
   Genes: 1005528.3.2305_56.peg or 1005528.3.2306_56.peg

139. Regorafenib-glucuronide beta-glucuronidase
   Water + regorafenib-N-ß-glucuronide -> D-glucuronate + proton + Regorafenib  (cytosol)
   Genes: 1005528.3.2305_56.peg or 1005528.3.2306_56.peg

140. Repaglinide Acyl-Beta-D-Glucuronide beta-glucuronidase
   Water + Repaglinide Acyl-Beta-D-Glucuronide -> D-glucuronate + proton + Repaglinide  (cytosol)
   Genes: 1005528.3.2305_56.peg or 1005528.3.2306_56.peg

141. SKF 104557 Carbamyl Glucuronide beta-glucuronidase
   Water + SKF 104557 Carbamyl Glucuronide -> Carbon dioxide + D-glucuronate + proton + SKF 104557 (N-Despropyl Ropinirole)  (cytosol)
   Genes: 1005528.3.2305_56.peg or 1005528.3.2306_56.peg

142. SKF 96990 Glucuronide beta-glucuronidase
   Water + SKF 96990 Glucuronide -> D-glucuronate + SKF 96990  (cytosol)
   Genes: 1005528.3.2305_56.peg or 1005528.3.2306_56.peg

143. SKF 89124 Glucuronide beta-glucuronidase
   Water + SKF 89124 Glucuronide -> D-glucuronate + Hydroxy Ropinirole  (cytosol)
   Genes: 1005528.3.2305_56.peg or 1005528.3.2306_56.peg

144. rosuvastatin-glucuronide beta-glucuronidase
   2 Water + rosuvastatin-glucuronide -> 2 D-glucuronate + 2 proton + rosuvastatin  (cytosol)
   Genes: 1005528.3.2305_56.peg or 1005528.3.2306_56.peg

145. R-6-Hydroxywarfarin Glucuronate beta-glucuronidase
   R-6-Hydroxywarfarin Glucuronate + Water -> R-6-Hydroxywarfarin + D-glucuronate + 2 proton  (cytosol)
   Genes: 1005528.3.2305_56.peg or 1005528.3.2306_56.peg

146. R-7-Hydroxy Warfarin Glucuronate beta-glucuronidase
   R-7-Hydroxy Warfarin Glucuronate + Water -> R-7-Hydroxywarfarin + D-glucuronate + 2 proton  (cytosol)
   Genes: 1005528.3.2305_56.peg or 1005528.3.2306_56.peg

147. R-8-Hydroxywarfarin Glucuronate beta-glucuronidase
   R-8-Hydroxywarfarin Glucuronate + Water -> R-8-Hydroxywarfarin + D-glucuronate + 2 proton  (cytosol)
   Genes: 1005528.3.2305_56.peg or 1005528.3.2306_56.peg

148. SCH 488128 beta-glucuronidase
   Water + SCH 488128 -> Ezetimibe + D-glucuronate  (cytosol)
   Genes: 1005528.3.2305_56.peg or 1005528.3.2306_56.peg

149. SCH 57871 Glucuronide beta-glucuronidase
   Water + SCH 57871 Glucuronide -> D-glucuronate + SCH 57871  (cytosol)
   Genes: 1005528.3.2305_56.peg or 1005528.3.2306_56.peg

150. Selenate reductase (2-demethylmenaquinone), periplasmatic
   2-Demethylmenaquinol 8 [cytosol] + selenate [periplasm] -> 2-Demethylmenaquinone 8 [cytosol] + Water [periplasm] + selenite [periplasm]

151. Selenate reductase (Menaquinol), periplasmatic
   Menaquinol 8 [cytosol] + selenate [periplasm] -> Water [periplasm] + Menaquinone 8 [cytosol] + selenite [periplasm]

152. Nw 1689 Acyl Glucuronide beta-glucuronidase
   Water + Nw 1689 Acyl Glucuronide -> D-glucuronate + proton + Nw 1689 (N-Dealkylated Safinamide)  (cytosol)
   Genes: 1005528.3.2305_56.peg or 1005528.3.2306_56.peg

153. Sulfathiazole Glucuronide beta-glucuronidase
   Water + Sulfathiazole Glucuronide -> D-glucuronate + Sulfathiazole  (cytosol)
   Genes: 1005528.3.2305_56.peg or 1005528.3.2306_56.peg

154. simvastatin-acyl-glucuronide beta-glucuronidase
   Water + simvastatin-acyl-glucuronide -> D-glucuronate + proton + simvastatin dihydroxy acid form  (cytosol)
   Genes: 1005528.3.2305_56.peg or 1005528.3.2306_56.peg

155. 2-Sulfamoylacetylphenol Glucuronide beta-glucuronidase
   Water + 2-Sulfamoylacetylphenol Glucuronide -> D-glucuronate + proton + 2-Sulfamoylacetylphenol  (cytosol)
   Genes: 1005528.3.2305_56.peg or 1005528.3.2306_56.peg

156. SN38 glucuronide beta-glucuronidase
   Water + SN38 glucuronide -> D-glucuronate + proton + SN-38  (cytosol)
   Genes: 1005528.3.2305_56.peg or 1005528.3.2306_56.peg

157. Sulfinpyrazone Glucuronide beta-glucuronidase
   Water + Sulfinpyrazone Glucuronide -> D-glucuronate + Sulfinpyrazone  (cytosol)
   Genes: 1005528.3.2305_56.peg or 1005528.3.2306_56.peg

158. Sulfinpyrazone Sulfone Glucuronide beta-glucuronidase
   Water + Sulfinpyrazone Sulfone Glucuronide -> D-glucuronate + Sulfinpyrazone Sulfone  (cytosol)
   Genes: 1005528.3.2305_56.peg or 1005528.3.2306_56.peg

159. Sitagliptin M3 (Ether Glucuronide Conjugate Of A Hydroxylated Derivative) beta-glucuronidase
   Water + Sitagliptin M3 (Ether Glucuronide Conjugate Of A Hydroxylated Derivative) -> D-glucuronate + Sitagliptin  (cytosol)
   Genes: 1005528.3.2305_56.peg or 1005528.3.2306_56.peg

160. Sitagliptin M4 (N-Carbomyl Glucuronide Conjugate) beta-glucuronidase
   Water + proton + Sitagliptin M4 (N-Carbomyl Glucuronide Conjugate) -> Carbon dioxide + D-glucuronate + Sitagliptin  (cytosol)
   Genes: 1005528.3.2305_56.peg or 1005528.3.2306_56.peg

161. S-4-Hydroxywarfarin Glucuronate beta-glucuronidase
   S-4-Hydroxywarfarin Glucuronate + Water -> S-4-Hydroxywarfarin + D-glucuronate + 2 proton  (cytosol)
   Genes: 1005528.3.2305_56.peg or 1005528.3.2306_56.peg

162. S-6-Hydroxywarfarin Glucuronate beta-glucuronidase
   S-6-Hydroxywarfarin Glucuronate + Water -> S-6-Hydroxywarfarin + D-glucuronate + 2 proton  (cytosol)
   Genes: 1005528.3.2305_56.peg or 1005528.3.2306_56.peg

163. N-(2-Methyl-3-Chlorophenyl)-Anthranilic Acid beta-glucuronidase
   Water + N-(2-Methyl-3-Chlorophenyl)-Anthranilic Acid -> D-glucuronate + proton + Tolfenamic Acid  (cytosol)
   Genes: 1005528.3.2305_56.peg or 1005528.3.2306_56.peg

164. Troglitazone Glucuronide beta-glucuronidase
   Water + Troglitazone Glucuronide -> D-glucuronate + Troglitazone  (cytosol)
   Genes: 1005528.3.2305_56.peg or 1005528.3.2306_56.peg

165. NAD(P) transhydrogenase, periplasmatic, EC 1.6.1.1
   2 proton [periplasm] + Nicotinamide adenine dinucleotide - reduced [cytosol] + Nicotinamide adenine dinucleotide phosphate [cytosol] -> 2 proton [cytosol] + Nicotinamide adenine dinucleotide [cytosol] + Nicotinamide adenine dinucleotide phosphate - reduced [cytosol]

166. N-(2-Hydroxymethyl-3-Chlorophenyl)-Anthranilic Acid beta-glucuronidase
   Water + N-(2-Hydroxymethyl-3-Chlorophenyl)-Anthranilic Acid -> D-glucuronate + proton + Tolfenamic Acid 2  (cytosol)
   Genes: 1005528.3.2305_56.peg or 1005528.3.2306_56.peg

167. N-(2-Hydroxymethyl-3-Chloro-4-Hydroxyphenyl)-Anthranilic Acid beta-glucuronidase
   Water + N-(2-Hydroxymethyl-3-Chloro-4-Hydroxyphenyl)-Anthranilic Acid -> D-glucuronate + proton + Tolfenamic Acid 2A  (cytosol)
   Genes: 1005528.3.2305_56.peg or 1005528.3.2306_56.peg

168. N-(2-Formyl-3-Chlorophenyl) Anthranilic Acid beta-glucuronidase
   Water + N-(2-Formyl-3-Chlorophenyl) Anthranilic Acid -> D-glucuronate + proton + Tolfenamic Acid 3  (cytosol)
   Genes: 1005528.3.2305_56.peg or 1005528.3.2306_56.peg

169. Tolfenamic Acid M4A beta-glucuronidase
   Water + Tolfenamic Acid M4A -> D-glucuronate + proton + Tolfenamic Acid 1A  (cytosol)
   Genes: 1005528.3.2305_56.peg or 1005528.3.2306_56.peg

170. N-(2-Methyl-3- Chloro-4-Hydroxyphenyl)-Anthranilic Acid beta-glucuronidase
   Water + N-(2-Methyl-3- Chloro-4-Hydroxyphenyl)-Anthranilic Acid -> D-glucuronate + proton + Tolfenamic Acid 1A  (cytosol)
   Genes: 1005528.3.2305_56.peg or 1005528.3.2306_56.peg

171. Tolfenamic Acid M5A beta-glucuronidase
   Water + Tolfenamic Acid M5A -> D-glucuronate + Tolfenamic Acid 1B  (cytosol)
   Genes: 1005528.3.2305_56.peg or 1005528.3.2306_56.peg

172. Tolfenamic Acid M5B beta-glucuronidase
   Water + Tolfenamic Acid M5B -> D-glucuronate + N-(2-Methyl-3-Chloro-5-Hydroxyphenyl)-Anthranilic Acid  (cytosol)
   Genes: 1005528.3.2305_56.peg or 1005528.3.2306_56.peg

173. N-(2-Methyl-3-Chloro-5-Hydroxyphenyl)-Anthranilic Acid beta-glucuronidase
   Water + N-(2-Methyl-3-Chloro-5-Hydroxyphenyl)-Anthranilic Acid -> D-glucuronate + proton + Tolfenamic Acid 1B  (cytosol)
   Genes: 1005528.3.2305_56.peg or 1005528.3.2306_56.peg

174. N-(2-Carboxy-3-Chlorophenyl)-Anthranilic Acid beta-glucuronidase
   Water + N-(2-Carboxy-3-Chlorophenyl)-Anthranilic Acid -> D-glucuronate + proton + Tolfenamic Acid 4  (cytosol)
   Genes: 1005528.3.2305_56.peg or 1005528.3.2306_56.peg

175. N-(2-Methyl-3-Chloro-4-Metoxyphenyl)-Anthranilic Acid beta-glucuronidase
   Water + N-(2-Methyl-3-Chloro-4-Metoxyphenyl)-Anthranilic Acid -> D-glucuronate + proton + Tolfenamic Acid 1X  (cytosol)
   Genes: 1005528.3.2305_56.peg or 1005528.3.2306_56.peg

176. Telmisartan Glucuronide beta-glucuronidase
   Water + Telmisartan Glucuronide -> D-glucuronate + proton + Telmisartan  (cytosol)
   Genes: 1005528.3.2305_56.peg or 1005528.3.2306_56.peg

177. Tolcapone N-Acetyl Amino Glucuronide beta-glucuronidase
   Water + Tolcapone N-Acetyl Amino Glucuronide -> D-glucuronate + Tolcapone N-Acetyl Amino Metabolite  (cytosol)
   Genes: 1005528.3.2305_56.peg or 1005528.3.2306_56.peg

178. Tolcapone Amine Glucuronide beta-glucuronidase
   Water + Tolcapone Amine Glucuronide -> D-glucuronate + Tolcapone Amine Derivative  (cytosol)
   Genes: 1005528.3.2305_56.peg or 1005528.3.2306_56.peg

179. Tolcapone 3-Beta-D-Glucuronide beta-glucuronidase
   Water + Tolcapone 3-Beta-D-Glucuronide -> D-glucuronate + Tolcapone  (cytosol)
   Genes: 1005528.3.2305_56.peg or 1005528.3.2306_56.peg

180. Tempol 1-O-Glucuronide And 4-O-Glucoside beta-glucuronidase
   Water + Tempol 1-O-Glucuronide And 4-O-Glucoside -> D-glucuronate + proton + Tempol 4-O-Glucoside  (cytosol)
   Genes: 1005528.3.2305_56.peg or 1005528.3.2306_56.peg

181. Tempol 4-O-Glucuronide beta-glucuronidase
   Water + Tempol 4-O-Glucuronide -> D-glucuronate + proton + Tempol Hydroxylamine  (cytosol)
   Genes: 1005528.3.2305_56.peg or 1005528.3.2306_56.peg

182. thiomethyl-sulphoxide-acetaminophen-glucuronide beta-glucuronidase
   Water + thiomethyl-sulphoxide-acetaminophen-glucuronide -> D-glucuronate + thiomethyl-sulphoxide-conjugate-acetaminophen  (cytosol)
   Genes: 1005528.3.2305_56.peg or 1005528.3.2306_56.peg

183. Eltrombopag M3 (Glucuronide Conjugate) beta-glucuronidase
   2 S-Adenosyl-L-homocysteine + Eltrombopag M3 (Glucuronide Conjugate) + 4 proton + 2 Nicotinamide adenine dinucleotide - reduced -> 2 S-Adenosyl-L-methionine + D-glucuronate + 2 Nicotinamide adenine dinucleotide + Sb-611855 (Intermediate Of M3)  (cytosol)
   Genes: 1005528.3.2305_56.peg or 1005528.3.2306_56.peg

184. glucuronide-conjugate of 3-methoxy-acetaminophen beta-glucuronidase
   S-Adenosyl-L-methionine + glucuronide-conjugate of 3-methoxy-acetaminophen + Water -> 3-methoxy-acetaminophen + S-Adenosyl-L-homocysteine + D-glucuronate + proton  (cytosol)
   Genes: 1005528.3.2305_56.peg or 1005528.3.2306_56.peg